GCF_000008765.1-checkpoint (canc1993/cheshire-gapfilling): Exchange and demand reactions
Organism: an organism or community that the file does not name
205 reactions.

Boundary reactions, extracellular space, both ways: D-Glucose; H2O; 2',3'-Cyclic AMP; 2',3'-Cyclic CMP; 2',3'-Cyclic GMP; 2',3'-Cyclic UMP; 2-Dehydro-D-gluconate; H+; Bicarbonate; 2 Hydroxymethyl phenol; 2-Phosphoglycolate; L-Leucine; 3'-AMP; 3'-cmp; 3'-GMP; 3'-UMP; 4-Aminobenzoate; 4-Hydroxybenzaldehyde; L-Alanine; Chloride; L-alanine-D-glutamate-meso-2,6-diaminoheptanedioate-D-alanine; 5-Methylthio-D-ribose; Dextrin; Starch; L-Arabinose; Acetoacetate; Acetaldehyde; N-Acetyl-D-glucosamine; Choline; Phosphate; Riboflavin; R Acetoin; Adenosine; Ammonium; 2-Oxoglutarate; L-Malate; D-Alanyl-D-alanine; L-Asparagine; D-Alanine; L-Glutamine; Glycine; L-Serine; L-Threonine; L-Arginine; Allantoin; Cys-Gly; Maltose; Maltotriose; Starch n=1200 repeat units (300 repeat units amylose, 900 repeat units amylopectin, corresponds to potatoe starch); N-Acetyl-D-glucosamine(anhydrous)N-Acetylmuramic acid; Fe3+; Arbutin; L-Lysine; Ornithine; L-Aspartate; Arsenite; Arsenate; Potassium; L-Proline; Beta-Alanine; Cellobiose; Methanol; Alpha Methyl D glucoside; Beta Methylglucoside; Butanesulfonate; Benzaldehyde; Benzoate; Calcium; 1,5-Diaminopentane; Cellulose (n=4 repeating units); Choline sulfate; N,N'-diacetylchitobiose; Citrate; Magnesium; Mn2+; Co2+; Zinc; Succinate; Cold adapted KDO(2)-lipid (A); CO2; Carbon monoxide; L-Carnitine; Cu2+; Cu+; O2; L-Glutamate; Cytidine; Deoxyribose; D-Serine; Celluose (n=500 repeating units, beta-1,4 glc); Phosphoethanolamine KDO(2)-lipid (A); D-Galacturonate; H2; Fe2+; Enterochelin; Fe-enterobactin; Folate; D-Fructose; Fumarate; Sn-Glycero-3-phosphocholine; Sn-Glycero-3-phosphoethanolamine; Glycerophosphoglycerol; D-Galactose; Galactomannan(n=4 repeat units mannose, alpha-1,4 man); Galactomannan(n=6 repeat units mannose, alpha-1,4 man); D-Glucosamine; Reduced glutathione; Glucomannan (n=4 repeat units, glc beta-1,4 man); Glucomannan (n=600 repeat units, glc beta-1,4 man); Glucomannan (n=6 repeat units, glc beta-1,4 man); D-Glucuronate; Beta-1,3/1,4-glucan (Barley, n=1500, Glc beta1->3,4 Glc); Beta-1,3/1,4-glucan (Barley, n=6, Glc beta1->3,4 Glc); Beta-1,3/1,4-glucan (Barley, n=4, Glc beta1->3,4 Glc); Glycerol 3-phosphate; D-Glyceraldehyde; Glycine betaine; Glycerol; 4-Amino-4-deoxy-L-arabinose modified core oligosaccharide lipid A (G. metallireducens, variant 1); Guanosine; Oxidized glutathione; Hydrogen peroxide; Hydrogen sulfide; Protoheme; Hexanesulfonate; L-Histidine; 4-Hydroxyphenylacetate; Hydroquinone; Taurine; L-Isoleucine; Myo-Inositol; KDO(2)-lipid IV(A); Alpha L Arabinan; Lactose; L-Cysteate; KDO(2)-lipid (A); Maltoheptaose; Maltohexaose; D-Mannose; Two linked disacharide pentapeptide murein units (uncrosslinked, middle of chain); Two disacharide linked murein units, pentapeptide crosslinked tetrapeptide (A2pm->D-ala) (middle of chain); Two disacharide linked murein units, pentapeptide corsslinked tripeptide (A2pm->A2pm) (middle of chain); Three linked disacharide pentapeptide murein units (uncrosslinked, middle of chain); Three disacharide linked murein units (pentapeptide crosslinked tetrapeptide (A2pm->D-ala) tetrapeptide corsslinked tetrapeptide (A2pm->D-ala)) (middle of chain); Two disacharide linked murein units, tetrapeptide corsslinked tetrapeptide (A2pm->D-ala) (middle of chain); Three disacharide linked murein units (tetrapeptide crosslinked tetrapeptide (A2pm->D-ala) & tetrapeptide corsslinked tetrapeptide (A2pm->D-ala)) (middle of chain); Two linked disacharide pentapeptide and tetrapeptide murein units (uncrosslinked, middle of chain); Two linked disacharide tetrapeptide murein units (uncrosslinked, middle of chain); Two linked disacharide tetrapeptide and tripeptide murein units (uncrosslinked, middle of chain); Two linked disacharide pentapeptide and tripeptide murein units (uncrosslinked, middle of chain).

Boundary reactions, extracellular space, both ways: Melibiose; L-Methionine; L Methionine S oxide; L methionine R oxide; D-Mannitol; Molybdate; Undecaprenyl-diphospho-N-acetylmuramoyl-(N-acetylglucosamine)-L-ala-D-glu-meso-2,6-diaminopimeloyl-D-ala-D-ala; Undecaprenyl diphosphate; Methanesulfonate; Nitrite; Nitrate; Nitric oxide; Undecaprenyl diphosphate galactose-rhamnose-mannose-abequose-acetyl; Phthiocerol dimycocerosate A (Mtb); Putrescine; Pullulan (n=1200 repeat units, alpha-1,4 and alph-1,6 bounds); Pyruvate; Sulfate; Urate; L-Tryptophan; L-Valine; Raffinose; Spermidine; Urea; D-Ribose; L-Rhamnose; Salmochelin-S4-Fe-III; Salmochelin-S4; Salicin; D-Sorbitol; Sulfite; Sulfur; Sucrose; L-tartrate; Tetrathionate; Trimethylamine; Trimethylamine N-oxide; Trehalose; Thiosulfate; UDP-N-acetyl-D-glucosamine; Undecaprenyl phosphate; Uracil; Xanthine; Xylan (12 backbone units, 3 glcur side chain); Xylan (4 backbone units, 1 glcur side chain); Xylan (8 backbone units, 2 glcur side chain); D-Xylose.

Boundary reactions, cytosol, leaves the system: 2-Octaprenyl-6-hydroxyphenol; P-Cresol; 4-Hydroxy-benzyl alcohol; 5'-deoxyribose; Lipoate (protein bound); Molybdopterin cytosine dinucleotide; (2R,4S)-2-methyl-2,3,3,4-tetrahydroxytetrahydrofuran; Siroheme.